Transport, Outer Membrane Porin in Escherichia coli (genome 562.29139) (part 1 of 2)
Subsystem of BiGGr 562_29139, a genome-scale metabolic model of Escherichia coli (genome 562.29139). It holds 268 reactions and 8 genes.
The model file names no subsystems; reactions are grouped by the subsystem or pathway that their identifiers have in BiGG, VMH, KEGG or MetaCyc, so a group may be only a fragment of its pathway.

reaction | equation | compartment | EC | gene rule | PMID
meso-2,6-Diaminoheptanedioate transport via diffusion (extracellular to periplasm) | meso-2,6-diaminopimelic acid dizwitterion [extracellular space] <=> meso-2,6-diaminopimelic acid dizwitterion [periplasm] | several | - | MJBMFKBN_04621 or MJBMFKBN_03844 or MJBMFKBN_03304 or MJBMFKBN_02472 | -
3-hydroxycinnamic acid transport via diffusion (extracellular to periplasm) | trans-3-coumarate [extracellular space] <=> trans-3-coumarate [periplasm] | several | - | MJBMFKBN_04621 or MJBMFKBN_03844 or MJBMFKBN_03304 or MJBMFKBN_02472 | -
3-(3-hydroxyphenyl)propionate transport via diffusion (extracellular to periplasm) | 3-(3-hydroxyphenyl)propanoate [extracellular space] <=> 3-(3-hydroxyphenyl)propanoate [periplasm] | several | - | MJBMFKBN_03844 or MJBMFKBN_03304 or MJBMFKBN_02472 or MJBMFKBN_04621 | -
Acetate transport via diffusion (extracellular to periplasm) | acetate [extracellular space] <=> acetate [periplasm] | several | - | MJBMFKBN_04621 or MJBMFKBN_03844 or MJBMFKBN_03304 or MJBMFKBN_02472 | -
acetaldehyde transport via diffusion (extracellular to periplasm) | acetaldehyde [extracellular space] <=> acetaldehyde [periplasm] | several | - | MJBMFKBN_04621 or MJBMFKBN_03844 or MJBMFKBN_03304 or MJBMFKBN_02472 | -
N-acetyl-D-mannosamine transport via diffusion (extracellular to periplasm) | N-acetyl-D-mannosamine [extracellular space] <=> N-acetyl-D-mannosamine [periplasm] | several | - | MJBMFKBN_02472 or MJBMFKBN_04621 or MJBMFKBN_03844 or MJBMFKBN_03304 | -
L-glutamate transport via diffusion (extracellular to periplasm) | L-glutamate(1-) [extracellular space] <=> L-glutamate(1-) [periplasm] | several | - | MJBMFKBN_04621 or MJBMFKBN_03844 or MJBMFKBN_03304 or MJBMFKBN_02472 | -
Glycine transport via diffusion (extracellular to periplasm) | glycine [extracellular space] <=> glycine [periplasm] | several | - | MJBMFKBN_04621 or MJBMFKBN_03844 or MJBMFKBN_03304 or MJBMFKBN_02472 | -
Glyceraldehyde transport via diffusion (extracellular to periplasm) | D-glyceraldehyde [extracellular space] <=> D-glyceraldehyde [periplasm] | several | - | MJBMFKBN_04621 or MJBMFKBN_03844 or MJBMFKBN_03304 or MJBMFKBN_02472 | -
Glycine betaine transport via diffusion (extracellular to periplasm) | glycine betaine [extracellular space] <=> glycine betaine [periplasm] | several | - | MJBMFKBN_04621 or MJBMFKBN_03844 or MJBMFKBN_03304 or MJBMFKBN_02472 | -
glycerol transport via diffusion (extracellular to periplasm) | glycerol [extracellular space] <=> glycerol [periplasm] | several | - | MJBMFKBN_04621 or MJBMFKBN_03844 or MJBMFKBN_03304 or MJBMFKBN_02472 | -
Glycerol-3-phosphate transport via diffusion (extracellular to periplasm) | sn-glycerol 3-phosphate(2-) [extracellular space] <=> sn-glycerol 3-phosphate(2-) [periplasm] | several | - | MJBMFKBN_04621 or MJBMFKBN_03844 or MJBMFKBN_03304 or MJBMFKBN_02472 | -
glycolate transport via diffusion (extracellular to periplasm) | glycolate [extracellular space] <=> glycolate [periplasm] | several | - | MJBMFKBN_04621 or MJBMFKBN_03844 or MJBMFKBN_03304 or MJBMFKBN_02472 | -
GTP transport via diffusion (extracellular to periplasm) | GTP(4-) [extracellular space] <=> GTP(4-) [periplasm] | several | - | MJBMFKBN_03304 or MJBMFKBN_02472 or MJBMFKBN_04621 or MJBMFKBN_03844 | -
proton transport via diffusion (extracellular to periplasm) | hydron [extracellular space] <=> hydron [periplasm] | several | - | MJBMFKBN_04621 or MJBMFKBN_03844 or MJBMFKBN_03304 or MJBMFKBN_02472 | -
hydrogen transport via diffusion (extracellular to periplasm) | dihydrogen [extracellular space] <=> dihydrogen [periplasm] | several | - | MJBMFKBN_04621 or MJBMFKBN_03844 or MJBMFKBN_03304 or MJBMFKBN_02472 | -
H2O transport via diffusion (extracellular to periplasm) | H2O [extracellular space] <=> H2O [periplasm] | several | - | MJBMFKBN_03332 or MJBMFKBN_03823 or MJBMFKBN_02472 or MJBMFKBN_04621 or MJBMFKBN_03304 or MJBMFKBN_03844 | -
1,5-Diaminopentane transport via diffusion (extracellular to periplasm) | cadaverine(2+) [extracellular space] <=> cadaverine(2+) [periplasm] | several | - | MJBMFKBN_04621 or MJBMFKBN_03844 or MJBMFKBN_03304 or MJBMFKBN_02472 | -
(S)-Propane-1,2-diol transport via diffusion (extracellular to periplasm) | (S)-propane-1,2-diol [extracellular space] <=> (S)-propane-1,2-diol [periplasm] | several | - | MJBMFKBN_04621 or MJBMFKBN_03844 or MJBMFKBN_03304 or MJBMFKBN_02472 | -
2-dehydro-3-deoxy-D-gluconate transport via diffusion (extracellular to periplasm) | 2-dehydro-3-deoxy-D-gluconate [extracellular space] <=> 2-dehydro-3-deoxy-D-gluconate [periplasm] | several | - | MJBMFKBN_04621 or MJBMFKBN_03844 or MJBMFKBN_03304 or MJBMFKBN_02472 | -
D-galacturonate transport via diffusion (extracellular to periplasm) | aldehydo-D-galacturonate [extracellular space] <=> aldehydo-D-galacturonate [periplasm] | several | - | MJBMFKBN_04621 or MJBMFKBN_03844 or MJBMFKBN_03304 or MJBMFKBN_02472 | -
D-galactose transport via diffusion (extracellular to periplasm) | alpha-D-galactose [extracellular space] <=> alpha-D-galactose [periplasm] | several | - | MJBMFKBN_04621 or MJBMFKBN_03844 or MJBMFKBN_03304 or MJBMFKBN_02472 | -
D-galactarte transport via diffusion (extracellular to periplasm) | galactarate(2-) [extracellular space] <=> galactarate(2-) [periplasm] | several | - | MJBMFKBN_04621 or MJBMFKBN_03844 or MJBMFKBN_03304 or MJBMFKBN_02472 | -
D-galactonate transport via diffusion (extracellular to periplasm) | D-galactonate [extracellular space] <=> D-galactonate [periplasm] | several | - | MJBMFKBN_04621 or MJBMFKBN_03844 or MJBMFKBN_03304 or MJBMFKBN_02472 | -
Galactitol transport via diffusion (extracellular to periplasm) | galactitol [extracellular space] <=> galactitol [periplasm] | several | - | MJBMFKBN_04621 or MJBMFKBN_03844 or MJBMFKBN_03304 or MJBMFKBN_02472 | -
D-glucosamine transport via diffusion (extracellular to periplasm) | 2-ammonio-2-deoxy-D-glucopyranose [extracellular space] <=> 2-ammonio-2-deoxy-D-glucopyranose [periplasm] | several | - | MJBMFKBN_04621 or MJBMFKBN_03844 or MJBMFKBN_03304 or MJBMFKBN_02472 | -
gamma-butyrobetaine transport via diffusion (extracellular to periplasm) | 4-(trimethylammonio)butanoate [extracellular space] <=> 4-(trimethylammonio)butanoate [periplasm] | several | - | MJBMFKBN_04621 or MJBMFKBN_03844 or MJBMFKBN_03304 or MJBMFKBN_02472 | -
Indole transport via diffusion (extracellular to periplasm) | 3H-indole [extracellular space] <=> 3H-indole [periplasm] | several | - | MJBMFKBN_04621 or MJBMFKBN_03844 or MJBMFKBN_03304 or MJBMFKBN_02472 | -
L-lactate transport via diffusion (extracellular to periplasm) | (S)-lactate [extracellular space] <=> (S)-lactate [periplasm] | several | - | MJBMFKBN_03844 or MJBMFKBN_03304 or MJBMFKBN_02472 or MJBMFKBN_04621 | -
L-histidine transport via diffusion (extracellular to periplasm) | L-histidine zwitterion [extracellular space] <=> L-histidine zwitterion [periplasm] | several | - | MJBMFKBN_04621 or MJBMFKBN_03844 or MJBMFKBN_03304 or MJBMFKBN_02472 | -
Hexanoate transport via diffusion (extracellular to periplasm) | hexanoate [extracellular space] <=> hexanoate [periplasm] | several | - | MJBMFKBN_04621 or MJBMFKBN_03844 or MJBMFKBN_03304 or MJBMFKBN_02472 | -
Hypoxanthine transport via diffusion (extracellular to periplasm) | hypoxanthine [extracellular space] <=> hypoxanthine [periplasm] | several | - | MJBMFKBN_02472 or MJBMFKBN_04621 or MJBMFKBN_03844 or MJBMFKBN_03304 | -
L-idonate transport via diffusion (extracellular to periplasm) | L-idonate [extracellular space] <=> L-idonate [periplasm] | several | - | MJBMFKBN_04621 or MJBMFKBN_03844 or MJBMFKBN_03304 or MJBMFKBN_02472 | -
L-isoleucine transport via diffusion (extracellular to periplasm) | L-isoleucine zwitterion [extracellular space] <=> L-isoleucine zwitterion [periplasm] | several | - | MJBMFKBN_04621 or MJBMFKBN_03844 or MJBMFKBN_03304 or MJBMFKBN_02472 | -
inositol transport via diffusion (extracellular to periplasm) | myo-inositol [extracellular space] <=> myo-inositol [periplasm] | several | - | MJBMFKBN_04621 or MJBMFKBN_03844 or MJBMFKBN_03304 or MJBMFKBN_02472 | -
potassium transport via diffusion (extracellular to periplasm) | potassium(1+) [extracellular space] <=> potassium(1+) [periplasm] | several | - | MJBMFKBN_04621 or MJBMFKBN_03844 or MJBMFKBN_03304 or MJBMFKBN_02472 | -
D-glucarate transport via diffusion (extracellular to periplasm) | D-glucarate(2-) [extracellular space] <=> D-glucarate(2-) [periplasm] | several | - | MJBMFKBN_04621 or MJBMFKBN_03844 or MJBMFKBN_03304 or MJBMFKBN_02472 | -
D-gluconate transport via diffusion (extracellular to periplasm) | D-gluconate [extracellular space] <=> D-gluconate [periplasm] | several | - | MJBMFKBN_04621 or MJBMFKBN_03844 or MJBMFKBN_03304 or MJBMFKBN_02472 | -
D-glucuronat transport via diffusion (extracellular to periplasm) | D-glucopyranuronate [extracellular space] <=> D-glucopyranuronate [periplasm] | several | - | MJBMFKBN_04621 or MJBMFKBN_03844 or MJBMFKBN_03304 or MJBMFKBN_02472 | -
L-glutamine transport via diffusion (extracellular to periplasm) | L-glutamine [extracellular space] <=> L-glutamine [periplasm] | several | - | MJBMFKBN_03844 or MJBMFKBN_03304 or MJBMFKBN_02472 or MJBMFKBN_04621 | -
oxygen transport via diffusion (extracellular to periplasm) | dioxygen [extracellular space] <=> dioxygen [periplasm] | several | - | MJBMFKBN_04621 or MJBMFKBN_03844 or MJBMFKBN_03304 or MJBMFKBN_02472 | -
Octanoate transport via diffusion (extracellular to periplasm) | octanoate [extracellular space] <=> octanoate [periplasm] | several | - | MJBMFKBN_04621 or MJBMFKBN_03844 or MJBMFKBN_03304 or MJBMFKBN_02472 | -
D-lactate transport via diffusion (extracellular to periplasm) | (R)-lactate [extracellular space] <=> (R)-lactate [periplasm] | several | - | MJBMFKBN_04621 or MJBMFKBN_03844 or MJBMFKBN_03304 or MJBMFKBN_02472 | -
ornithine transport via diffusion (extracellular to periplasm) | L-ornithinium(1+) [extracellular space] <=> L-ornithinium(1+) [periplasm] | several | - | MJBMFKBN_04621 or MJBMFKBN_03844 or MJBMFKBN_03304 or MJBMFKBN_02472 | -
fructoselysine transporter via diffusion (extracellular) | fructosyllysine(1+) [extracellular space] <=> fructosyllysine(1+) [periplasm] | several | - | MJBMFKBN_04621 or MJBMFKBN_03844 or MJBMFKBN_03304 or MJBMFKBN_02472 | -
glucose transport via diffusion (extracellular to periplasm) | D-glucopyranose [extracellular space] => D-glucopyranose [periplasm] | several | - | MJBMFKBN_00511 | -
L-aspartate transport via diffusion (extracellular to periplasm) | L-aspartate(1-) [extracellular space] <=> L-aspartate(1-) [periplasm] | several | - | MJBMFKBN_04621 or MJBMFKBN_03844 or MJBMFKBN_03304 or MJBMFKBN_02472 | -
L-phenylalanine transport via diffusion (extracellular to periplasm) | L-phenylalanine zwitterion [extracellular space] <=> L-phenylalanine zwitterion [periplasm] | several | - | MJBMFKBN_04621 or MJBMFKBN_03844 or MJBMFKBN_03304 or MJBMFKBN_02472 | -
phosphate transport via diffusion (extracellular to periplasm) | phosphate [extracellular space] <=> phosphate [periplasm] | several | - | MJBMFKBN_04621 or MJBMFKBN_03844 or MJBMFKBN_03304 or MJBMFKBN_02472 | -
L-rhamnose transport via diffusion (extracellular to periplasm) | L-rhamnopyranose [extracellular space] <=> L-rhamnopyranose [periplasm] | several | - | MJBMFKBN_04621 or MJBMFKBN_02472 or MJBMFKBN_03844 or MJBMFKBN_03304 | -
Lactose transport via diffusion (extracellular to periplasm) | lactose [extracellular space] <=> lactose [periplasm] | several | - | MJBMFKBN_04621 or MJBMFKBN_03844 or MJBMFKBN_03304 or MJBMFKBN_02472 | -
L-leucine transport via diffusion (extracellular to periplasm) | L-leucine zwitterion [extracellular space] <=> L-leucine zwitterion [periplasm] | several | - | MJBMFKBN_04621 or MJBMFKBN_03844 or MJBMFKBN_03304 or MJBMFKBN_02472 | -
L-lysine transport via diffusion (extracellular to periplasm) | L-lysinium(1+) [extracellular space] <=> L-lysinium(1+) [periplasm] | several | - | MJBMFKBN_04621 or MJBMFKBN_03844 or MJBMFKBN_03304 or MJBMFKBN_02472 | -
L-Lyxose transport via diffusion (extracellular to periplasm) | L-lyxopyranose [extracellular space] <=> L-lyxopyranose [periplasm] | several | - | MJBMFKBN_04621 or MJBMFKBN_03844 or MJBMFKBN_03304 or MJBMFKBN_02472 | -
D-mannose transport via diffusion (extracellular to periplasm) | D-mannopyranose [extracellular space] <=> D-mannopyranose [periplasm] | several | - | MJBMFKBN_04621 or MJBMFKBN_03844 or MJBMFKBN_03304 or MJBMFKBN_02472 | -
Mannose 6-phosphate transport via diffusion (extracellular to periplasm) | alpha-D-mannose 6-phosphate(2-) [extracellular space] <=> alpha-D-mannose 6-phosphate(2-) [periplasm] | several | - | MJBMFKBN_02472 or MJBMFKBN_04621 or MJBMFKBN_03844 or MJBMFKBN_03304 | -
melibiose transport via diffusion (extracellular to periplasm) | melibiose [extracellular space] <=> melibiose [periplasm] | several | - | MJBMFKBN_04621 or MJBMFKBN_03844 or MJBMFKBN_03304 or MJBMFKBN_02472 | -
Dimethyl sulfoxide transport via diffusion (extracellular to periplasm) | dimethyl sulfoxide [extracellular space] <=> dimethyl sulfoxide [periplasm] | several | - | MJBMFKBN_04621 or MJBMFKBN_03844 or MJBMFKBN_03304 or MJBMFKBN_02472 | -
D-fructose transport via diffusion (extracellular to periplasm) | beta-D-fructofuranose [extracellular space] <=> beta-D-fructofuranose [periplasm] | several | - | MJBMFKBN_04621 or MJBMFKBN_03844 or MJBMFKBN_03304 or MJBMFKBN_02472 | -
L-fucose transport via diffusion (extracellular to periplasm) | alpha-L-fucose [extracellular space] <=> alpha-L-fucose [periplasm] | several | - | MJBMFKBN_04621 or MJBMFKBN_03844 or MJBMFKBN_03304 or MJBMFKBN_02472 | -
Fumarate transport via diffusion (extracellular to periplasm) | fumarate(2-) [extracellular space] <=> fumarate(2-) [periplasm] | several | - | MJBMFKBN_04621 or MJBMFKBN_03844 or MJBMFKBN_03304 or MJBMFKBN_02472 | -
iron (II) transport via diffusion (extracellular to periplasm) | iron(2+) [extracellular space] <=> iron(2+) [periplasm] | several | - | MJBMFKBN_03304 or MJBMFKBN_02472 or MJBMFKBN_04621 or MJBMFKBN_03844 | -
NMN transport via diffusion (extracellular to periplasm) | NMN(-) [extracellular space] <=> NMN(-) [periplasm] | several | - | MJBMFKBN_04621 or MJBMFKBN_03844 or MJBMFKBN_03304 or MJBMFKBN_02472 | -
nitrite transport via diffusion (extracellular to periplasm) | nitrite [extracellular space] <=> nitrite [periplasm] | several | - | MJBMFKBN_04621 or MJBMFKBN_03844 or MJBMFKBN_03304 or MJBMFKBN_02472 | -
23cAMP transport via diffusion (extracellular to periplasm) | 2',3'-cyclic AMP(1-) [extracellular space] <=> 2',3'-cyclic AMP(1-) [periplasm] | several | - | MJBMFKBN_04621 or MJBMFKBN_03844 or MJBMFKBN_03304 or MJBMFKBN_02472 | -
23cCMP transport via diffusion (extracellular to periplasm) | 2',3'-cyclic CMP(1-) [extracellular space] <=> 2',3'-cyclic CMP(1-) [periplasm] | several | - | MJBMFKBN_04621 or MJBMFKBN_03844 or MJBMFKBN_03304 or MJBMFKBN_02472 | -
23cUMP transport via diffusion (extracellular to periplasm) | 2',3'-cyclic UMP(1-) [extracellular space] <=> 2',3'-cyclic UMP(1-) [periplasm] | several | - | MJBMFKBN_04621 or MJBMFKBN_03844 or MJBMFKBN_03304 or MJBMFKBN_02472 | -
23cGMP transport via diffusion (extracellular to periplasm) | 2',3'-cyclic GMP(1-) [extracellular space] <=> 2',3'-cyclic GMP(1-) [periplasm] | several | - | MJBMFKBN_04621 or MJBMFKBN_03844 or MJBMFKBN_03304 or MJBMFKBN_02472 | -
3AMP transport via diffusion (extracellular to periplasm) | 3'-AMP(2-) [extracellular space] <=> 3'-AMP(2-) [periplasm] | several | - | MJBMFKBN_04621 or MJBMFKBN_03844 or MJBMFKBN_03304 or MJBMFKBN_02472 | -
3CMP transport via diffusion (extracellular to periplasm) | 3'-CMP(2-) [extracellular space] <=> 3'-CMP(2-) [periplasm] | several | - | MJBMFKBN_04621 or MJBMFKBN_03844 or MJBMFKBN_03304 or MJBMFKBN_02472 | -
GDP transport via diffusion (extracellular to periplasm) | GDP(3-) [extracellular space] <=> GDP(3-) [periplasm] | several | - | MJBMFKBN_03844 or MJBMFKBN_03304 or MJBMFKBN_02472 or MJBMFKBN_04621 | -
Trimethylamine transport via diffusion (extracellular to periplasm) | trimethylammonium [extracellular space] <=> trimethylammonium [periplasm] | several | - | MJBMFKBN_04621 or MJBMFKBN_03844 or MJBMFKBN_03304 or MJBMFKBN_02472 | -
Trimethylamine N-oxide transport via diffusion (extracellular to periplasm) | trimethylamine N-oxide [extracellular space] <=> trimethylamine N-oxide [periplasm] | several | - | MJBMFKBN_04621 or MJBMFKBN_03844 or MJBMFKBN_03304 or MJBMFKBN_02472 | -
trehalose transport via diffusion (extracellular to periplasm) | alpha,alpha-trehalose [extracellular space] <=> alpha,alpha-trehalose [periplasm] | several | - | MJBMFKBN_04621 or MJBMFKBN_03844 or MJBMFKBN_03304 or MJBMFKBN_02472 | -
L-tryptophan transport via diffusion (extracellular to periplasm) | L-tryptophan zwitterion [extracellular space] <=> L-tryptophan zwitterion [periplasm] | several | - | MJBMFKBN_04621 or MJBMFKBN_03844 or MJBMFKBN_03304 or MJBMFKBN_02472 | -
Pantothenate transport via diffusion (extracellular to periplasm) | (R)-pantothenate [extracellular space] <=> (R)-pantothenate [periplasm] | several | - | MJBMFKBN_04621 or MJBMFKBN_03844 or MJBMFKBN_03304 or MJBMFKBN_02472 | -
L-tyrosine transport via diffusion (extracellular to periplasm) | L-tyrosine [extracellular space] <=> L-tyrosine [periplasm] | several | - | MJBMFKBN_04621 or MJBMFKBN_03844 or MJBMFKBN_03304 or MJBMFKBN_02472 | -
uracil transport via diffusion (extracellular to periplasm) | uracil [extracellular space] <=> uracil [periplasm] | several | - | MJBMFKBN_04621 or MJBMFKBN_03844 or MJBMFKBN_03304 or MJBMFKBN_02472 | -
Urea transport via diffusion (extracellular to periplasm) | carbamimidic acid [extracellular space] <=> carbamimidic acid [periplasm] | several | - | MJBMFKBN_04621 or MJBMFKBN_03844 or MJBMFKBN_03304 or MJBMFKBN_02472 | -
ethanesulfonate transport via diffusion (extracellular to periplasm) | ethanesulfonate [extracellular space] <=> ethanesulfonate [periplasm] | several | - | MJBMFKBN_04621 or MJBMFKBN_03844 or MJBMFKBN_03304 or MJBMFKBN_02472 | -
butanesulfonate transport via diffusion (extracellular to periplasm) | butane-1-sulfonate [extracellular space] <=> butane-1-sulfonate [periplasm] | several | - | MJBMFKBN_04621 or MJBMFKBN_03844 or MJBMFKBN_03304 or MJBMFKBN_02472 | -
lipoate transport via diffusion (extracellular to periplasm) | (R)-lipoic acid [extracellular space] <=> (R)-lipoic acid [periplasm] | several | - | MJBMFKBN_03304 or MJBMFKBN_02472 or MJBMFKBN_03844 or MJBMFKBN_04621 | -
L-valine transport via diffusion (extracellular to periplasm) | L-valine zwitterion [extracellular space] <=> L-valine zwitterion [periplasm] | several | - | MJBMFKBN_04621 or MJBMFKBN_03844 or MJBMFKBN_03304 or MJBMFKBN_02472 | -
xanthine transport via diffusion (extracellular to periplasm) | 7H-xanthine [extracellular space] <=> 7H-xanthine [periplasm] | several | - | MJBMFKBN_04621 or MJBMFKBN_03844 or MJBMFKBN_03304 or MJBMFKBN_02472 | -
D-xylose transport via diffusion (extracellular to periplasm) | D-xylopyranose [extracellular space] <=> D-xylopyranose [periplasm] | several | - | MJBMFKBN_04621 or MJBMFKBN_03844 or MJBMFKBN_03304 or MJBMFKBN_02472 | -
3-phenylpropionate transport via diffusion (extracellular to periplasm) | 3-phenylpropionate [extracellular space] <=> 3-phenylpropionate [periplasm] | several | - | MJBMFKBN_04621 or MJBMFKBN_03844 or MJBMFKBN_03304 or MJBMFKBN_02472 | -
4-aminobutyrate transport via diffusion (extracellular to periplasm) | gamma-aminobutyric acid [extracellular space] <=> gamma-aminobutyric acid [periplasm] | several | - | MJBMFKBN_04621 or MJBMFKBN_03844 or MJBMFKBN_03304 or MJBMFKBN_02472 | -
Phosphonate transport via diffusion (extracellular to periplasm) | hydrogenphosphite [extracellular space] <=> hydrogenphosphite [periplasm] | several | - | MJBMFKBN_04621 or MJBMFKBN_03844 or MJBMFKBN_03304 or MJBMFKBN_02472 | -
beta D-galactose transport via diffusion (extracellular to periplasm) | beta-D-galactose [extracellular space] <=> beta-D-galactose [periplasm] | several | - | MJBMFKBN_02472 or MJBMFKBN_04621 or MJBMFKBN_03844 or MJBMFKBN_03304 | -
putrescine transport via diffusion (extracellular to periplasm) | 1,4-butanediammonium [extracellular space] <=> 1,4-butanediammonium [periplasm] | several | - | MJBMFKBN_04621 or MJBMFKBN_03844 or MJBMFKBN_03304 or MJBMFKBN_02472 | -
pyruvate transport via diffusion (extracellular to periplasm) | pyruvate [extracellular space] <=> pyruvate [periplasm] | several | - | MJBMFKBN_04621 or MJBMFKBN_03844 or MJBMFKBN_03304 or MJBMFKBN_02472 | -
sulfoaceate transport via diffusion (extracellular to periplasm) | sulfonatoacetate [extracellular space] <=> sulfonatoacetate [periplasm] | several | - | MJBMFKBN_03304 or MJBMFKBN_02472 or MJBMFKBN_04621 or MJBMFKBN_03844 | -
D-serine transport via diffusion (extracellular to periplasm) | D-serine [extracellular space] <=> D-serine [periplasm] | several | - | MJBMFKBN_04621 or MJBMFKBN_03844 or MJBMFKBN_03304 or MJBMFKBN_02472 | -
L-serine transport via diffusion (extracellular to periplasm) | L-serine [extracellular space] <=> L-serine [periplasm] | several | - | MJBMFKBN_04621 or MJBMFKBN_03844 or MJBMFKBN_03304 or MJBMFKBN_02472 | -
nitric oxide transport via diffusion (extracellular to periplasm) | nitric oxide [extracellular space] <=> nitric oxide [periplasm] | several | - | MJBMFKBN_04621 or MJBMFKBN_03844 or MJBMFKBN_03304 or MJBMFKBN_02472 | -
nitrious oxide transport via diffusion (extracellular to periplasm) | dinitrogen oxide [extracellular space] <=> dinitrogen oxide [periplasm] | several | - | MJBMFKBN_04621 or MJBMFKBN_03844 or MJBMFKBN_03304 or MJBMFKBN_02472 | -
phenethylamine transport via diffusion (extracellular to periplasm) | 2-phenylethanaminium [extracellular space] <=> 2-phenylethanaminium [periplasm] | several | - | MJBMFKBN_04621 or MJBMFKBN_03844 or MJBMFKBN_03304 or MJBMFKBN_02472 | -
phenethylacetaldehyde transport via diffusion (extracellular to periplasm) | phenylacetaldehyde [extracellular space] <=> phenylacetaldehyde [periplasm] | several | - | MJBMFKBN_04621 or MJBMFKBN_03844 or MJBMFKBN_03304 or MJBMFKBN_02472 | -
N-acetyl-D-galactosamine 1-phosphate transport via diffusion (extracellular to periplasm) | N-acetyl-alpha-D-galactosamine 1-phosphate(2-) [extracellular space] <=> N-acetyl-alpha-D-galactosamine 1-phosphate(2-) [periplasm] | several | - | MJBMFKBN_04621 or MJBMFKBN_03844 or MJBMFKBN_03304 or MJBMFKBN_02472 | -
N-acetyl-D-galactosamine transport via diffusion (extracellular to periplasm) | N-acetyl-alpha-D-galactosamine [extracellular space] <=> N-acetyl-alpha-D-galactosamine [periplasm] | several | - | MJBMFKBN_04621 or MJBMFKBN_03844 or MJBMFKBN_03304 or MJBMFKBN_02472 | -
D-glucuronate 1-phosphate transport via diffusion (extracellular to periplasm) | 1-phosphonato-alpha-D-glucuronate(3-) [extracellular space] <=> 1-phosphonato-alpha-D-glucuronate(3-) [periplasm] | several | - | MJBMFKBN_04621 or MJBMFKBN_03844 or MJBMFKBN_03304 or MJBMFKBN_02472 | -
UDP-D-glucuronate transport via diffusion (extracellular to periplasm) | UDP-alpha-D-glucuronate(3-) [extracellular space] <=> UDP-alpha-D-glucuronate(3-) [periplasm] | several | - | MJBMFKBN_04621 or MJBMFKBN_03844 or MJBMFKBN_03304 or MJBMFKBN_02472 | -
isethionate transport via diffusion (extracellular to periplasm) | isethionate [extracellular space] <=> isethionate [periplasm] | several | - | MJBMFKBN_04621 or MJBMFKBN_03844 or MJBMFKBN_03304 or MJBMFKBN_02472 | -
UDPglucose transport via diffusion (extracellular to periplasm) | UDP-alpha-D-glucose(2-) [extracellular space] <=> UDP-alpha-D-glucose(2-) [periplasm] | several | - | MJBMFKBN_04621 or MJBMFKBN_03844 or MJBMFKBN_03304 or MJBMFKBN_02472 | -
UDPgalactose transport via diffusion (extracellular to periplasm) | UDP-alpha-D-galactose(2-) [extracellular space] <=> UDP-alpha-D-galactose(2-) [periplasm] | several | - | MJBMFKBN_03844 or MJBMFKBN_03304 or MJBMFKBN_02472 or MJBMFKBN_04621 | -
N-acetyl-D-glucosamine 1-phosphate transport via diffusion (extracellular to periplasm) | N-acetyl-alpha-D-glucosamine 1-phosphate(2-) [extracellular space] <=> N-acetyl-alpha-D-glucosamine 1-phosphate(2-) [periplasm] | several | - | MJBMFKBN_04621 or MJBMFKBN_03844 or MJBMFKBN_03304 or MJBMFKBN_02472 | -
UDP-N-acetyl-D-glucosamine transport via diffusion (extracellular to periplasm) | UDP-N-acetyl-alpha-D-glucosamine(2-) [extracellular space] <=> UDP-N-acetyl-alpha-D-glucosamine(2-) [periplasm] | several | - | MJBMFKBN_04621 or MJBMFKBN_03844 or MJBMFKBN_03304 or MJBMFKBN_02472 | -
UDP-N-acetyl-D-galactosamine transport via diffusion (extracellular to periplasm) | UDP-N-acetyl-alpha-D-galactosamine(2-) [extracellular space] <=> UDP-N-acetyl-alpha-D-galactosamine(2-) [periplasm] | several | - | MJBMFKBN_04621 or MJBMFKBN_03844 or MJBMFKBN_03304 or MJBMFKBN_02472 | -
Cyanide transport via diffusion (extracellular to periplasm) | hydrogen cyanide [extracellular space] <=> hydrogen cyanide [periplasm] | several | - | MJBMFKBN_04621 or MJBMFKBN_03844 or MJBMFKBN_03304 or MJBMFKBN_02472 | -
sulfite transport via diffusion (extracellular to periplasm) | sulfite [extracellular space] <=> sulfite [periplasm] | several | - | MJBMFKBN_04621 or MJBMFKBN_03844 or MJBMFKBN_03304 or MJBMFKBN_02472 | -
Thiocyanate transport via diffusion (extracellular to periplasm) | thiocyanate [extracellular space] <=> thiocyanate [periplasm] | several | - | MJBMFKBN_04621 or MJBMFKBN_03844 or MJBMFKBN_03304 or MJBMFKBN_02472 | -
L-methionine S-oxide diffusion (extracellular) | L-methionine (S)-S-oxide [extracellular space] <=> L-methionine (S)-S-oxide [periplasm] | several | - | MJBMFKBN_04621 or MJBMFKBN_03844 or MJBMFKBN_03304 or MJBMFKBN_02472 | -
L-methionine R-oxide diffusion (extracellular) | L-methionine (R)-S-oxide [extracellular space] <=> L-methionine (R)-S-oxide [periplasm] | several | - | MJBMFKBN_04621 or MJBMFKBN_03844 or MJBMFKBN_03304 or MJBMFKBN_02472 | -
3UMP transport via diffusion (extracellular to periplasm) | 3'-UMP(2-) [extracellular space] <=> 3'-UMP(2-) [periplasm] | several | - | MJBMFKBN_04621 or MJBMFKBN_03844 or MJBMFKBN_03304 or MJBMFKBN_02472 | -
methanesulfonate transport via diffusion (extracellular to periplasm) | methanesulfonate [extracellular space] <=> methanesulfonate [periplasm] | several | - | MJBMFKBN_04621 or MJBMFKBN_03844 or MJBMFKBN_03304 or MJBMFKBN_02472 | -
3GMP transport via diffusion (extracellular to periplasm) | guanosine 3'-monophosphate(2-) [extracellular space] <=> guanosine 3'-monophosphate(2-) [periplasm] | several | - | MJBMFKBN_04621 or MJBMFKBN_03844 or MJBMFKBN_03304 or MJBMFKBN_02472 | -
sulfate transport via diffusion (extracellular to periplasm) | sulfate [extracellular space] <=> sulfate [periplasm] | several | - | MJBMFKBN_04621 or MJBMFKBN_03844 or MJBMFKBN_03304 or MJBMFKBN_02472 | -
dopamine transport via diffusion (extracellular to periplasm) | dopaminium(1+) [extracellular space] <=> dopaminium(1+) [periplasm] | several | - | MJBMFKBN_04621 or MJBMFKBN_03844 or MJBMFKBN_03304 or MJBMFKBN_02472 | -
4-hydroxyphenylacetaldehyde transport via diffusion (extracellular to periplasm) | (4-hydroxyphenyl)acetaldehyde [extracellular space] <=> (4-hydroxyphenyl)acetaldehyde [periplasm] | several | - | MJBMFKBN_04621 or MJBMFKBN_03844 or MJBMFKBN_03304 or MJBMFKBN_02472 | -
spermidine transport via diffusion (extracellular to periplasm) | spermidine(3+) [extracellular space] <=> spermidine(3+) [periplasm] | several | - | MJBMFKBN_02472 or MJBMFKBN_04621 or MJBMFKBN_03844 or MJBMFKBN_03304 | -
ethanolamine transport via diffusion (extracellular) | ethanolaminium(1+) [extracellular space] <=> ethanolaminium(1+) [periplasm] | several | - | MJBMFKBN_04621 or MJBMFKBN_03844 or MJBMFKBN_03304 or MJBMFKBN_02472 | -
glycerophosphserine transport via diffusion (extracellular to periplasm) | sn-glycero-3-phosphoserine(1-) [extracellular space] <=> sn-glycero-3-phosphoserine(1-) [periplasm] | several | - | MJBMFKBN_04621 or MJBMFKBN_03844 or MJBMFKBN_03304 or MJBMFKBN_02472 | -
succinate transport via diffusion (extracellular to periplasm) | succinate(2-) [extracellular space] <=> succinate(2-) [periplasm] | several | - | MJBMFKBN_04621 or MJBMFKBN_03844 or MJBMFKBN_03304 or MJBMFKBN_02472 | -
sucrose transport transport via diffusion (extracellular to periplasm) | sucrose [extracellular space] <=> sucrose [periplasm] | several | - | MJBMFKBN_04621 or MJBMFKBN_03844 or MJBMFKBN_03304 or MJBMFKBN_02472 | -
Glycerol-2-phosphate transport via diffusion (extracellular to periplasm) | glycerol 2-phosphate(2-) [extracellular space] <=> glycerol 2-phosphate(2-) [periplasm] | several | - | MJBMFKBN_04621 or MJBMFKBN_03844 or MJBMFKBN_03304 or MJBMFKBN_02472 | -
phospho-L-serine transport via diffusion (extracellular to periplasm) | O-phosphonato-L-serine(2-) [extracellular space] <=> O-phosphonato-L-serine(2-) [periplasm] | several | - | MJBMFKBN_04621 or MJBMFKBN_03844 or MJBMFKBN_03304 or MJBMFKBN_02472 | -
Tartrate transport via diffusion (extracellular to periplasm) | L-tartrate(2-) [extracellular space] <=> L-tartrate(2-) [periplasm] | several | - | MJBMFKBN_04621 or MJBMFKBN_03844 or MJBMFKBN_03304 or MJBMFKBN_02472 | -
Ribose 5-phosphate transport via diffusion (extracellular to periplasm) | D-ribofuranose 5-phosphate(2-) [extracellular space] <=> D-ribofuranose 5-phosphate(2-) [periplasm] | several | - | MJBMFKBN_04621 or MJBMFKBN_03844 or MJBMFKBN_03304 or MJBMFKBN_02472 | -
phospho-L-threonine transport via diffusion (extracellular to periplasm) | O-phosphonato-L-threonine(2-) [extracellular space] <=> O-phosphonato-L-threonine(2-) [periplasm] | several | - | MJBMFKBN_04621 or MJBMFKBN_03844 or MJBMFKBN_03304 or MJBMFKBN_02472 | -
phopho-L-tyrosine transport via diffusion (extracellular to periplasm) | O(4)-phosphonatotyrosine(2-) [extracellular space] <=> O(4)-phosphonatotyrosine(2-) [periplasm] | several | - | MJBMFKBN_04621 or MJBMFKBN_03844 or MJBMFKBN_03304 or MJBMFKBN_02472 | -
taurine transport via diffusion (extracellular to periplasm) | taurine [extracellular space] <=> taurine [periplasm] | several | - | MJBMFKBN_04621 or MJBMFKBN_03844 or MJBMFKBN_03304 or MJBMFKBN_02472 | -
L-threonine transport via diffusion (extracellular to periplasm) | L-threonine zwitterion [extracellular space] <=> L-threonine zwitterion [periplasm] | several | - | MJBMFKBN_04621 or MJBMFKBN_03844 or MJBMFKBN_03304 or MJBMFKBN_02472 | -
thymidine transport via diffusion (extracellular to periplasm) | thymidine [extracellular space] <=> thymidine [periplasm] | several | - | MJBMFKBN_04621 or MJBMFKBN_03844 or MJBMFKBN_03304 or MJBMFKBN_02472 | -
citrate transport via diffusion (extracellular to periplasm) | citrate(3-) [extracellular space] <=> citrate(3-) [periplasm] | several | - | MJBMFKBN_04621 or MJBMFKBN_03844 or MJBMFKBN_03304 or MJBMFKBN_02472 | -